FNEB7-bin-4_model_KBase_model (celawson87/reverseEcology): Terpenoid backbone biosynthesis
Organism: an organism or community that the file does not name
12 reactions and 10 genes.
The model file names no subsystems; reactions are grouped by the subsystem or pathway that their identifiers have in BiGG, VMH, KEGG or MetaCyc, so a group may be only a fragment of its pathway.

1. dimethyallyl diphosphate:NADP+ oxidoreductase (rxn04996_c0), EC 1.17.1.2
   NADPH + H+ + 1-Hydroxy-2-methyl-2-butenyl 4-diphosphate -> H2O + NADP + DMAPP  (cytosol_0)
   Genes: FNEB7-bin-4.genome.CDS.3900

2. Isopentenyl-diphosphate delta3-delta2-isomerase (rxn00830_c0), EC 5.3.3.2
   Isopentenyldiphosphate <-> DMAPP  (cytosol_0)
   Genes: FNEB7-bin-4.genome.CDS.2978

3. Dimethylallyl-diphosphate:isopentenyl-diphosphate (rxn01213_c0), EC 2.5.1.1
   Isopentenyldiphosphate + DMAPP -> PPi + H+ + Geranyldiphosphate  (cytosol_0)
   Genes: FNEB7-bin-4.genome.CDS.3766 or FNEB7-bin-4.genome.CDS.2979

4. Geranyl-diphosphate:isopentenyl-diphosphate geranyltrans-transferase (rxn01466_c0), EC 2.5.1.10
   Isopentenyldiphosphate + Geranyldiphosphate -> PPi + H+ + Farnesyldiphosphate  (cytosol_0)
   Genes: ((FNEB7-bin-4.genome.CDS.4112)) or ((FNEB7-bin-4.genome.CDS.3766 or FNEB7-bin-4.genome.CDS.2979))

5. trans trans Farnesyl diphosphate isopentenyl diphosphate farnesyltranstransferase (rxn01486_c0), EC 2.5.1.29
   Isopentenyldiphosphate + Farnesyldiphosphate -> PPi + H+ + Geranylgeranyl diphosphate  (cytosol_0)
   Genes: ((FNEB7-bin-4.genome.CDS.4112)) or ((FNEB7-bin-4.genome.CDS.2979 or FNEB7-bin-4.genome.CDS.3766)) or ((FNEB7-bin-4.genome.CDS.2980))

6. 1-Deoxy-D-xylulose-5-phosphate isomeroreductase (rxn03958_c0), EC 1.1.1.267
   NADP + 2-C-methyl-D-erythritol4-phosphate <-> NADPH + H+ + 1-deoxy-D-xylulose5-phosphate  (cytosol_0)
   Genes: FNEB7-bin-4.genome.CDS.4673

7. ATP 4 Cytidine 5 diphospho 2 C methyl D erythritol 2 phosphotransferase (rxn03908_c0), EC 2.7.1.148
   ATP + 4--cytidine5-diphospho-2-C-methyl-D-erythritol <-> ADP + H+ + 2-phospho-4--cytidine5-diphospho-2-C-methyl-D-erythritol  (cytosol_0)
   Genes: FNEB7-bin-4.genome.CDS.4778

8. 2 Phospho 4 cytidine 5 diphospho 2 C methyl D erythritol CMP lyase cyclizing (rxn03910_c0), EC 4.6.1.12
   2-phospho-4--cytidine5-diphospho-2-C-methyl-D-erythritol <-> CMP + 2-C-methyl-D-erythritol2-4-cyclodiphosphate  (cytosol_0)
   Genes: FNEB7-bin-4.genome.CDS.680

9. 1-hydroxy-2-methyl-2-(E)-butenyl 4-diphosphate reductase (dmpp) (rxn08352_c0), EC 1.17.1.2
   NADH + H+ + 1-Hydroxy-2-methyl-2-butenyl 4-diphosphate -> H2O + NAD + DMAPP  (cytosol_0)
   Genes: FNEB7-bin-4.genome.CDS.3900

10. ATP:(R)-mevalonate 5-phosphotransferase (rxn01607_c0), EC 2.7.1.36
   ATP + Mevalonic acid <-> ADP + H+ + 5-phosphomevalonate  (cytosol_0)
   Genes: FNEB7-bin-4.genome.CDS.4664

11. isopentenyl diphosphate NAD oxidoreductase (rxn08756_c0), EC 1.17.1.2
   NADH + H+ + 1-Hydroxy-2-methyl-2-butenyl 4-diphosphate -> H2O + NAD + Isopentenyldiphosphate  (cytosol_0)
   Genes: FNEB7-bin-4.genome.CDS.3900

12. isopentenyl-diphosphate:NAD(P)+ oxidoreductase (rxn04113_c0), EC 1.17.1.2
   NADPH + H+ + 1-Hydroxy-2-methyl-2-butenyl 4-diphosphate -> H2O + NADP + Isopentenyldiphosphate  (cytosol_0)
   Genes: FNEB7-bin-4.genome.CDS.3900